Path2Models BMID000000141931: genome-scale metabolic model of Gallionella capsiferriformans (strain ES-2)
Generated automatically from KEGG and MetaCyc with the SuBliMinaL Toolbox for the Path2Models project (PMID 24180668). The file also holds 1545 placeholder transport steps without genes, one for each metabolite, which are not listed.

The model has 1508 reactions, 3031 metabolites and 1161 genes. Metabolites by compartment: intracellular 1499, extracellular 1499, biomass 33.
The model assigns no subsystems; reactions are grouped by the KEGG pathway of their KEGG reaction, so a group may be only a fragment of its pathway. Arrows are two-way because the pipeline did not curate directions.

Subsystems (reactions, genes):
- Reactions with no subsystem: 595, 401
- Purine metabolism: 77, 100
- Pyrimidine metabolism: 50, 59
- Fatty acid biosynthesis: 44, 12
- Glycolysis / Gluconeogenesis: 35, 55
- Pyruvate metabolism: 33, 51
- Arginine and proline metabolism: 33, 44
- Cysteine and methionine metabolism: 32, 39
- Amino sugar and nucleotide sugar metabolism: 31, 46
- Porphyrin and chlorophyll metabolism: 30, 31
- Phenylalanine, tyrosine and tryptophan biosynthesis: 29, 38
- Aminoacyl-tRNA biosynthesis: 27, 51
- One carbon pool by folate: 26, 26
- Citrate cycle (TCA cycle): 25, 36
- Carbon fixation pathways in prokaryotes: 25, 55
- Valine, leucine and isoleucine biosynthesis: 25, 23
- Ubiquinone and other terpenoid-quinone biosynthesis: 24, 21
- Alanine, aspartate and glutamate metabolism: 24, 33
- Carbon fixation in photosynthetic organisms: 23, 37
- Pentose phosphate pathway: 23, 39
- Glycine, serine and threonine metabolism: 23, 38
- Fatty acid degradation: 22, 5
- Folate biosynthesis: 22, 23
- Methane metabolism: 21, 47
- Glycerophospholipid metabolism: 20, 21
- Pantothenate and CoA biosynthesis: 20, 28
- Fatty acid elongation: 19, 6
- Vitamin B6 metabolism: 19, 11
- Lipopolysaccharide biosynthesis: 18, 25
- Biotin metabolism: 18, 15
- Terpenoid backbone biosynthesis: 17, 21
- Lysine biosynthesis: 16, 27
- Starch and sucrose metabolism: 15, 26
- Nitrogen metabolism: 15, 20
- Fructose and mannose metabolism: 14, 24
- Glyoxylate and dicarboxylate metabolism: 14, 32
- Peptidoglycan biosynthesis: 14, 19
- Nicotinate and nicotinamide metabolism: 14, 18
- Sulfur metabolism: 12, 20
- Galactose metabolism: 11, 12
- Valine, leucine and isoleucine degradation: 11, 12
- Butanoate metabolism: 11, 23
- Glutathione metabolism: 11, 16
- Thiamine metabolism: 11, 11
- Riboflavin metabolism: 11, 13
- Propanoate metabolism: 10, 17
- Histidine metabolism: 10, 21
- Phenylalanine metabolism: 9, 7
- Benzoate degradation: 9, 6
- Selenocompound metabolism: 9, 12
- Biosynthesis of unsaturated fatty acids: 8, 8
- Streptomycin biosynthesis: 8, 21
- alpha-Linolenic acid metabolism: 8, 4
- Lysine degradation: 6, 6
- C5-Branched dibasic acid metabolism: 6, 11
- D-Glutamine and D-glutamate metabolism: 6, 15
- Steroid degradation: 6, 1
- Inositol phosphate metabolism: 5, 7
- Tryptophan metabolism: 5, 5
- Cyanoamino acid metabolism: 5, 9
- Tropane, piperidine and pyridine alkaloid biosynthesis: 5, 4
- Phosphonate and phosphinate metabolism: 5, 8
- Taurine and hypotaurine metabolism: 4, 9
- Polyketide sugar unit biosynthesis: 4, 12
- Glycerolipid metabolism: 4, 7
- Ether lipid metabolism: 4, 1
- Nitrotoluene degradation: 4, 4
- Lipoic acid metabolism: 4, 2
- Xylene degradation: 4, 3
- Pentose and glucuronate interconversions: 3, 6
- Glucosinolate biosynthesis: 3, 3
- beta-Alanine metabolism: 3, 8
- Tyrosine metabolism: 3, 3
- D-Arginine and D-ornithine metabolism: 3, 1
- D-Alanine metabolism: 3, 5
- Carotenoid biosynthesis: 3, 3
- Phenylpropanoid biosynthesis: 3, 1
- Ascorbate and aldarate metabolism: 2, 3
- Geraniol degradation: 2, 1
- Novobiocin biosynthesis: 2, 5
- Isoquinoline alkaloid biosynthesis: 2, 3
- Dioxin degradation: 2, 2
- Butirosin and neomycin biosynthesis: 2, 5
- Chlorocyclohexane and chlorobenzene degradation: 2, 1
- Atrazine degradation: 1, 2
- Benzoxazinoid biosynthesis: 1, 3
- Biosynthesis of vancomycin group antibiotics: 1, 2
- Tetracycline biosynthesis: 1, 4
- Aflatoxin biosynthesis: 1, 4
- Linoleic acid metabolism: 1, 1
- Arachidonic acid metabolism: 1, 1
- Zeatin biosynthesis: 1, 1
- Biosynthesis of ansamycins: 1, 3
- Ethylbenzene degradation: 1, 1
- Aminobenzoate degradation: 1, 1
- Styrene degradation: 1, 1
- Toluene degradation: 1, 1
- Retinol metabolism: 1, 2
- Biosynthesis of type II polyketide products: 1, 3
- Polycyclic aromatic hydrocarbon degradation: 1, 0
- Caprolactam degradation: 1, 1

Biomass reaction BIOMASS_REACTION: glycine + L-tyrosine zwitterion + L-aspartate(1-) + L-lysinium(1+) + L-threonine zwitterion + L-isoleucine zwitterion + L-leucine zwitterion + L-valine zwitterion + L-argininium(1+) + L-asparagine zwitterion + glutamate(1-) + L-glutamine zwitterion + L-proline + L-histidine zwitterion + L-alanine zwitterion + L-serine + L-cysteine zwitterion + L-methionine zwitterion + L-phenylalanine + L-tryptophan zwitterion + AMP + GMP(3-) + CMP + UMP(2-) + dAMP + dGMP(2-) + dCMP(2-) + dTMP + glycogen + ATP => ADP + phosphate + biomass